A KEGG organism pathway
Organism: Bradyrhizobium pachyrhizi (Prokaryotes > Bacteria > Alphaproteobacteria > Bradyrhizobium) (part 3 of 10)
The steps and any description are KEGG's general ones. This genome's genes are matched to them by orthology.

Reaction sequence 18
(1) L-Aspartate <=> Iminoaspartate. L-Aspartate + Oxygen <=> Iminoaspartate + Hydrogen peroxide (R00481, EC 1.4.3.16). Catalysed by L-aspartate oxidase: QA639_24385. Alternatively: L-Aspartate + NAD+ <=> Iminoaspartate + NADH + H+ (R07410, EC 1.4.1.21). Catalysed by aspartate dehydrogenase: QA639_12010. Alternatively: L-Aspartate + NADP+ <=> Iminoaspartate + NADPH + H+ (R07407, EC 1.4.1.21). Catalysed by aspartate dehydrogenase: QA639_12010.
(2) Iminoaspartate <=> Quinolinate. Quinolinate + 2 H2O + Orthophosphate <=> Iminoaspartate + Glycerone phosphate (R04292, EC 2.5.1.72). Catalysed by quinolinate synthase: nadA (QA639_24380).
(3) Quinolinate <=> Nicotinate D-ribonucleotide. Nicotinate D-ribonucleotide + Diphosphate + CO2 <=> Quinolinate + 5-Phospho-alpha-D-ribose 1-diphosphate (R03348, EC 2.4.2.19). Catalysed by nicotinate-nucleotide pyrophosphorylase (carboxylating): nadC (QA639_24390).
(4) Nicotinate D-ribonucleotide <=> Deamino-NAD+. ATP + Nicotinate D-ribonucleotide <=> Diphosphate + Deamino-NAD+ (R03005, EC 2.7.7.18). Catalysed by nicotinate-nucleotide adenylyltransferase: QA639_02220.
(5) Deamino-NAD+ <=> NAD+. ATP + Deamino-NAD+ + Ammonia <=> AMP + Diphosphate + NAD+ (R00189, EC 6.3.1.5). Catalysed by NAD+ synthase: QA639_18205.

Reaction sequence 19
(1) D-Fructose 6-phosphate <=> D-Glucosamine 6-phosphate. L-Glutamine + D-Fructose 6-phosphate <=> L-Glutamate + D-Glucosamine 6-phosphate (R00768, EC 2.6.1.16). Catalysed by glutamine---fructose-6-phosphate transaminase (isomerizing): glmS (QA639_22530), glmS (QA639_35425), QA639_37660.
(2) D-Glucosamine 6-phosphate <=> alpha-D-Glucosamine 1-phosphate. alpha-D-Glucosamine 1-phosphate <=> D-Glucosamine 6-phosphate (R02060, EC 5.4.2.10). Catalysed by phosphoglucosamine mutase: glmM (QA639_36325).
(3) alpha-D-Glucosamine 1-phosphate <=> N-Acetyl-alpha-D-glucosamine 1-phosphate. Acetyl-CoA + alpha-D-Glucosamine 1-phosphate <=> CoA + N-Acetyl-alpha-D-glucosamine 1-phosphate (R05332, EC 2.3.1.157). Catalysed by bifunctional UDP-N-acetylglucosamine pyrophosphorylase / glucosamine-1-phosphate N-acetyltransferase: glmU (QA639_22490).
(4) N-Acetyl-alpha-D-glucosamine 1-phosphate <=> UDP-N-acetyl-alpha-D-glucosamine. UTP + N-Acetyl-alpha-D-glucosamine 1-phosphate <=> Diphosphate + UDP-N-acetyl-alpha-D-glucosamine (R00416, EC 2.7.7.23). Catalysed by bifunctional UDP-N-acetylglucosamine pyrophosphorylase / glucosamine-1-phosphate N-acetyltransferase: glmU.
(5) UDP-N-acetyl-alpha-D-glucosamine <=> UDP-N-acetyl-3-(1-carboxyvinyl)-D-glucosamine. Phosphoenolpyruvate + UDP-N-acetyl-alpha-D-glucosamine <=> UDP-N-acetyl-3-(1-carboxyvinyl)-D-glucosamine + Orthophosphate (R00660, EC 2.5.1.7). Catalysed by UDP-N-acetylglucosamine 1-carboxyvinyltransferase: murA (QA639_00030).
(6) UDP-N-acetyl-3-(1-carboxyvinyl)-D-glucosamine <=> UDP-N-acetylmuramate. UDP-N-acetylmuramate + NAD+ <=> UDP-N-acetyl-3-(1-carboxyvinyl)-D-glucosamine + NADH + H+ (R03191, EC 1.3.1.98). Catalysed by UDP-N-acetylmuramate dehydrogenase: murB (QA639_31300). Alternatively: UDP-N-acetylmuramate + NADP+ <=> UDP-N-acetyl-3-(1-carboxyvinyl)-D-glucosamine + NADPH + H+ (R03192, EC 1.3.1.98). Catalysed by UDP-N-acetylmuramate dehydrogenase: murB.

Reaction sequence 20
(1) Chorismate <=> Anthranilate. Chorismate + Ammonia <=> Anthranilate + Pyruvate + H2O (R00985, EC 4.1.3.27). Catalysed by anthranilate synthase: QA639_11245. Alternatively: Chorismate + L-Glutamine <=> Anthranilate + Pyruvate + L-Glutamate (R00986, EC 4.1.3.27). Catalysed by anthranilate synthase: QA639_11245.
(2) Anthranilate <=> N-(5-Phospho-D-ribosyl)anthranilate. N-(5-Phospho-D-ribosyl)anthranilate + Diphosphate <=> Anthranilate + 5-Phospho-alpha-D-ribose 1-diphosphate (R01073, EC 2.4.2.18). Catalysed by anthranilate phosphoribosyltransferase: trpD (QA639_23635), trpD (QA639_33950).
(3) N-(5-Phospho-D-ribosyl)anthranilate <=> 1-(2-Carboxyphenylamino)-1-deoxy-D-ribulose 5-phosphate (R03509, EC 5.3.1.24). Catalysed by phosphoribosylanthranilate isomerase: QA639_00455.
(4) 1-(2-Carboxyphenylamino)-1-deoxy-D-ribulose 5-phosphate <=> Indoleglycerol phosphate. 1-(2-Carboxyphenylamino)-1-deoxy-D-ribulose 5-phosphate <=> Indoleglycerol phosphate + CO2 + H2O (R03508, EC 4.1.1.48). Catalysed by indole-3-glycerol phosphate synthase: trpC (QA639_23640), trpC (QA639_33955).
(5) Indoleglycerol phosphate <=> L-Tryptophan. L-Serine + Indoleglycerol phosphate <=> L-Tryptophan + D-Glyceraldehyde 3-phosphate + H2O (R02722, EC 4.2.1.20). Catalysed by tryptophan synthase alpha chain: trpA (QA639_00445); tryptophan synthase beta chain: trpB (QA639_00450).

Reaction sequence 21
(1) L-Glutamate <=> N-Acetyl-L-glutamate. Acetyl-CoA + L-Glutamate <=> CoA + N-Acetyl-L-glutamate (R00259, EC 2.3.1.1). Catalysed by glutamate N-acetyltransferase / amino-acid N-acetyltransferase: argJ (QA639_40880).
(2) N-Acetyl-L-glutamate <=> N-Acetyl-L-glutamate 5-phosphate. ATP + N-Acetyl-L-glutamate <=> ADP + N-Acetyl-L-glutamate 5-phosphate (R02649, EC 2.7.2.8). Catalysed by acetylglutamate kinase: argB (QA639_03605).
(3) N-Acetyl-L-glutamate 5-phosphate <=> N-Acetyl-L-glutamate 5-semialdehyde. N-Acetyl-L-glutamate 5-semialdehyde + Orthophosphate + NADP+ <=> N-Acetyl-L-glutamate 5-phosphate + NADPH + H+ (R03443, EC 1.2.1.38). Catalysed by N-acetyl-gamma-glutamyl-phosphate reductase: argC (QA639_20725).
(4) N-Acetyl-L-glutamate 5-semialdehyde <=> N-Acetylornithine. N-Acetylornithine + 2-Oxoglutarate <=> N-Acetyl-L-glutamate 5-semialdehyde + L-Glutamate (R02283, EC 2.6.1.11). Catalysed by acetylornithine/N-succinyldiaminopimelate aminotransferase: QA639_04365, QA639_22615.
(5) N-Acetylornithine <=> L-Ornithine. N-Acetylornithine + H2O <=> Acetate + L-Ornithine (R00669, EC 3.5.1.16). Catalysed by acetylornithine deacetylase: QA639_02550, QA639_19900, argE (QA639_26360). Alternatively: N-Acetylornithine + L-Glutamate <=> L-Ornithine + N-Acetyl-L-glutamate (R02282, EC 2.3.1.35). Catalysed by glutamate N-acetyltransferase / amino-acid N-acetyltransferase: argJ.

Reaction sequence 22
(1) L-Aspartate <=> 4-Phospho-L-aspartate. Reaction R00480 (QA639_27055, QA639_40945), as in step 1 of reaction sequence 12.
(2) 4-Phospho-L-aspartate <=> L-Aspartate 4-semialdehyde. Reaction R02291 (QA639_01860, QA639_22300), as in step 2 of reaction sequence 12.
(3) L-Aspartate 4-semialdehyde <=> L-Homoserine. L-Homoserine + NAD+ <=> L-Aspartate 4-semialdehyde + NADH + H+ (R01773, EC 1.1.1.3). Catalysed by homoserine dehydrogenase: QA639_20755. Alternatively: L-Homoserine + NADP+ <=> L-Aspartate 4-semialdehyde + NADPH + H+ (R01775, EC 1.1.1.3). Catalysed by homoserine dehydrogenase: QA639_20755.
(4) L-Homoserine <=> O-Phospho-L-homoserine. ATP + L-Homoserine <=> ADP + O-Phospho-L-homoserine (R01771, EC 2.7.1.39). Catalysed by homoserine kinase type II: QA639_38050.
(5) O-Phospho-L-homoserine <=> L-Threonine. O-Phospho-L-homoserine + H2O <=> L-Threonine + Orthophosphate (R01466, EC 4.2.3.1). Catalysed by threonine synthase: QA639_02360, thrC (QA639_04425), QA639_23495.

Reaction sequence 23
(1) D-Glucose 1-phosphate <=> ADP-glucose. ATP + D-Glucose 1-phosphate <=> Diphosphate + ADP-glucose (R00948, EC 2.7.7.27). Catalysed by glucose-1-phosphate adenylyltransferase: glgC (QA639_11845).
(2) ADP-glucose <=> Amylose. ADP-glucose + Amylose <=> ADP + Amylose (R02421, EC 2.4.1.21). Catalysed by starch synthase: glgA (QA639_11840), glgA (QA639_14445).
(3) Amylose <=> Starch (R02110, EC 2.4.1.18). Catalysed by 1,4-alpha-glucan branching enzyme: glgB (QA639_32130).
(4) Starch <=> Maltodextrin. Starch + n H2O <=> (n+1) Maltodextrin (R11261, EC 3.2.1.68). Catalysed by isoamylase: glgX (QA639_03830), glgX (QA639_32135).
(5) Maltodextrin <=> 1-alpha-D-[(1->4)-alpha-D-Glucosyl](n-1)-alpha-D-glucopyranoside (R01824, EC 5.4.99.15). Catalysed by (1->4)-alpha-D-glucan 1-alpha-D-glucosylmutase: treY (QA639_32145).
(6) 1-alpha-D-[(1->4)-alpha-D-Glucosyl](n-1)-alpha-D-glucopyranoside <=> alpha,alpha-Trehalose. 1-alpha-D-[(1->4)-alpha-D-Glucosyl](n-1)-alpha-D-glucopyranoside + H2O <=> alpha,alpha-Trehalose + Maltodextrin (R11256, EC 3.2.1.141). Catalysed by maltooligosyltrehalose trehalohydrolase: treZ (QA639_32140).

Reaction sequence 24 (genes listed for only part of it)
(1) AMP <=> IMP. Reaction R00181. No gene is listed for this step.
(2) IMP <=> Inosine. IMP + H2O <=> Inosine + Orthophosphate (R01126, EC 3.1.3.5). Catalysed by 5'-nucleotidase: QA639_12335; 5'/3'-nucleotidase: surE (QA639_22075).
(3) From the substrate of step 1: AMP <=> Adenosine. AMP + H2O <=> Adenosine + Orthophosphate (R00183, EC 3.1.3.5). Catalysed by 5'-nucleotidase: QA639_12335; 5'/3'-nucleotidase: surE.
(4) Adenosine <=> Inosine. Adenosine + H2O <=> Inosine + Ammonia (R01560, EC 3.5.4.4). Catalysed by purine-nucleoside/S-methyl-5'-thioadenosine phosphorylase / adenosine deaminase: pgeF (QA639_07705).
(5) Inosine <=> Hypoxanthine. Inosine + Orthophosphate <=> Hypoxanthine + alpha-D-Ribose 1-phosphate (R01863, EC 2.4.2.1). Catalysed by purine-nucleoside/S-methyl-5'-thioadenosine phosphorylase / adenosine deaminase: pgeF.
(6) Hypoxanthine <=> Xanthine. Hypoxanthine + NAD+ + H2O <=> Xanthine + NADH + H+ (R01768, EC 1.17.1.4). Catalysed by xanthine dehydrogenase YagR molybdenum-binding subunit: QA639_12355, QA639_32835; xanthine dehydrogenase YagS FAD-binding subunit: QA639_07915, QA639_12350, QA639_32840; xanthine dehydrogenase YagT iron-sulfur-binding subunit: paoA (QA639_12345), QA639_32845.
(7) Xanthine <=> Urate. Xanthine + NAD+ + H2O <=> Urate + NADH + H+ (R02103, EC 1.17.1.4). Catalysed by xanthine dehydrogenase YagR molybdenum-binding subunit: QA639_12355, QA639_32835; xanthine dehydrogenase YagS FAD-binding subunit: QA639_07915, QA639_12350, QA639_32840; xanthine dehydrogenase YagT iron-sulfur-binding subunit: paoA, QA639_32845.

Reaction sequence 25
(1) IMP <=> Xanthosine 5'-phosphate. IMP + NAD+ + H2O <=> Xanthosine 5'-phosphate + NADH + H+ (R01130, EC 1.1.1.205). Catalysed by IMP dehydrogenase: guaB (QA639_18950).
(2) Xanthosine 5'-phosphate <=> GMP. ATP + Xanthosine 5'-phosphate + Ammonia <=> AMP + Diphosphate + GMP (R01230, EC 6.3.5.2). Catalysed by GMP synthase (glutamine-hydrolysing): QA639_01505, guaA (QA639_19030). Alternatively: ATP + Xanthosine 5'-phosphate + L-Glutamine + H2O <=> AMP + Diphosphate + GMP + L-Glutamate (R01231, EC 6.3.5.2). Catalysed by GMP synthase (glutamine-hydrolysing): QA639_01505, guaA.
(3) GMP <=> GDP. ATP + GMP <=> ADP + GDP (R00332, EC 2.7.4.8). Catalysed by guanylate kinase: gmk (QA639_19650).
(4) GDP <=> GTP. ATP + GDP <=> ADP + GTP (R00330, EC 2.7.4.6). Catalysed by nucleoside-diphosphate kinase: ndk (QA639_19725).

Reaction sequence 26
(1) UMP <=> UDP. ATP + UMP <=> ADP + UDP (R00158, EC 2.7.4.22). Catalysed by uridylate kinase: pyrH (QA639_23845).
(2) UDP <=> UTP. ATP + UDP <=> ADP + UTP (R00156, EC 2.7.4.6). Catalysed by nucleoside-diphosphate kinase: ndk.
(3) UTP <=> CTP. ATP + UTP + Ammonia <=> ADP + Orthophosphate + CTP (R00571, EC 6.3.4.2). Catalysed by CTP synthase: QA639_23605. Alternatively: ATP + UTP + L-Glutamine + H2O <=> ADP + Orthophosphate + CTP + L-Glutamate (R00573, EC 6.3.4.2). Catalysed by CTP synthase: QA639_23605.
(4) CTP <=> CDP. ATP + CDP <=> ADP + CTP (R00570, EC 2.7.4.6). Catalysed by nucleoside-diphosphate kinase: ndk.

Reaction sequence 27
(1) L-Valine <=> 3-Methyl-2-oxobutanoic acid. Reaction R01214 (QA639_07650), as in step 5 of reaction sequence 7.
(2) 3-Methyl-2-oxobutanoic acid <=> 2-Dehydropantoate. 5,10-Methylenetetrahydrofolate + 3-Methyl-2-oxobutanoic acid + H2O <=> Tetrahydrofolate + 2-Dehydropantoate (R01226, EC 2.1.2.11). Catalysed by 3-methyl-2-oxobutanoate hydroxymethyltransferase: panB (QA639_19450).
(3) 2-Dehydropantoate <=> (R)-Pantoate. (R)-Pantoate + NADP+ <=> 2-Dehydropantoate + NADPH + H+ (R02472, EC 1.1.1.169). Catalysed by 2-dehydropantoate 2-reductase: panE (QA639_01305), QA639_16620, QA639_17500, QA639_27315, QA639_30785, QA639_39080, QA639_40210, QA639_40430.
(4) New starting compound: L-Aspartate <=> beta-Alanine. L-Aspartate <=> beta-Alanine + CO2 (R00489, EC 4.1.1.11). Catalysed by aspartate 1-decarboxylase: QA639_20225.
(5) (R)-Pantoate + beta-Alanine <=> Pantothenate. ATP + (R)-Pantoate + beta-Alanine <=> AMP + Diphosphate + Pantothenate (R02473, EC 6.3.2.1). Catalysed by pantoate--beta-alanine ligase: panC (QA639_25265).

Reaction sequence 28
(1) Pantothenate <=> D-4'-Phosphopantothenate. ATP + Pantothenate <=> ADP + D-4'-Phosphopantothenate (R03018, EC 2.7.1.33). Catalysed by type I pantothenate kinase: coaA (QA639_00925).
(2) D-4'-Phosphopantothenate <=> (R)-4'-Phosphopantothenoyl-L-cysteine. CTP + D-4'-Phosphopantothenate + L-Cysteine <=> CMP + Diphosphate + (R)-4'-Phosphopantothenoyl-L-cysteine (R04231, EC 6.3.2.5). Catalysed by phosphopantothenoylcysteine decarboxylase / phosphopantothenate---cysteine ligase: coaBC (QA639_00360).
(3) (R)-4'-Phosphopantothenoyl-L-cysteine <=> Pantetheine 4'-phosphate. (R)-4'-Phosphopantothenoyl-L-cysteine <=> Pantetheine 4'-phosphate + CO2 (R03269, EC 4.1.1.36). Catalysed by phosphopantothenoylcysteine decarboxylase / phosphopantothenate---cysteine ligase: coaBC.
(4) Pantetheine 4'-phosphate <=> Dephospho-CoA. ATP + Pantetheine 4'-phosphate <=> Diphosphate + Dephospho-CoA (R03035, EC 2.7.7.3). Catalysed by pantetheine-phosphate adenylyltransferase: coaD (QA639_22275).
(5) Dephospho-CoA <=> CoA. ATP + Dephospho-CoA <=> ADP + CoA (R00130, EC 2.7.1.24). Catalysed by dephospho-CoA kinase: coaE (QA639_01010).

Reaction sequence 29
(1) Pimeloyl-[acyl-carrier protein] <=> 8-Amino-7-oxononanoate. Pimeloyl-[acyl-carrier protein] + L-Alanine <=> 8-Amino-7-oxononanoate + Acyl-carrier protein + CO2 (R10124, EC 2.3.1.47). Catalysed by 8-amino-7-oxononanoate synthase: QA639_41530.
(2) New starting compound: Pimeloyl-CoA <=> 8-Amino-7-oxononanoate. Pimeloyl-CoA + L-Alanine <=> 8-Amino-7-oxononanoate + CoA + CO2 (R03210, EC 2.3.1.47). Catalysed by 8-amino-7-oxononanoate synthase: QA639_41530.
(3) 8-Amino-7-oxononanoate <=> 7,8-Diaminononanoate. S-Adenosyl-L-methionine + 8-Amino-7-oxononanoate <=> S-Adenosyl-4-methylthio-2-oxobutanoate + 7,8-Diaminononanoate (R03231, EC 2.6.1.62). Catalysed by adenosylmethionine---8-amino-7-oxononanoate aminotransferase: QA639_35450, QA639_41520.
(4) 7,8-Diaminononanoate <=> Dethiobiotin. ATP + 7,8-Diaminononanoate + CO2 <=> ADP + Orthophosphate + Dethiobiotin (R03182, EC 6.3.3.3). Catalysed by dethiobiotin synthetase: bioD (QA639_41525).
(5) Dethiobiotin <=> Biotin. Dethiobiotin + Sulfur donor + 2 S-Adenosyl-L-methionine + 2 e- + 2 H+ <=> Biotin + 2 L-Methionine + 2 5'-Deoxyadenosine (R01078, EC 2.8.1.6). Catalysed by biotin synthase: bioB (QA639_41535).

Reaction sequence 30
(1) GTP <=> (8S)-3',8-Cyclo-7,8-dihydroguanosine 5'-triphosphate. GTP + S-Adenosyl-L-methionine + Reduced acceptor <=> (8S)-3',8-Cyclo-7,8-dihydroguanosine 5'-triphosphate + 5'-Deoxyadenosine + L-Methionine + Acceptor (R09394, EC 4.1.99.22). Catalysed by GTP 3',8-cyclase: moaA (QA639_18145).
(2) (8S)-3',8-Cyclo-7,8-dihydroguanosine 5'-triphosphate <=> Precursor Z. (8S)-3',8-Cyclo-7,8-dihydroguanosine 5'-triphosphate + H2O <=> Precursor Z + Diphosphate (R11372, EC 4.6.1.17). Catalysed by cyclic pyranopterin monophosphate synthase: moaC (QA639_23645).
(3) Precursor Z <=> Molybdopterin. Precursor Z + 2 Thiocarboxy-[sulfur-carrier protein] <=> Molybdopterin + 2 Sulfur-carrier protein (R09395, EC 2.8.1.12). Catalysed by molybdopterin synthase catalytic subunit: QA639_07575.
(4) Molybdopterin <=> Adenylated molybdopterin. ATP + Molybdopterin <=> Diphosphate + Adenylated molybdopterin (R09726, EC 2.7.7.75). Catalysed by molybdopterin adenylyltransferase: moaB (QA639_11355).
(5) Adenylated molybdopterin <=> Molybdoenzyme molybdenum cofactor. Adenylated molybdopterin + Molybdate <=> Molybdoenzyme molybdenum cofactor + AMP + H2O (R09735, EC 2.10.1.1). Catalysed by molybdopterin molybdotransferase: QA639_23720, QA639_30665, QA639_32295.

Reaction sequence 31
(1) D-Fructose 6-phosphate <=> D-Mannose 6-phosphate. D-Mannose 6-phosphate <=> D-Fructose 6-phosphate (R00772, EC 5.3.1.8). Catalysed by mannose-1-phosphate guanylyltransferase / mannose-6-phosphate isomerase: QA639_29160.
(2) D-Mannose 6-phosphate <=> D-Mannose 1-phosphate (R01818, EC 5.4.2.8). Catalysed by phosphomannomutase / phosphoglucomutase: QA639_03490.
(3) D-Mannose 1-phosphate <=> GDP-mannose. GTP + D-Mannose 1-phosphate <=> Diphosphate + GDP-mannose (R00885, EC 2.7.7.13). Catalysed by mannose-1-phosphate guanylyltransferase / mannose-6-phosphate isomerase: QA639_29160.
(4) GDP-mannose <=> GDP-4-dehydro-6-deoxy-D-mannose. GDP-mannose <=> GDP-4-dehydro-6-deoxy-D-mannose + H2O (R00888, EC 4.2.1.47). Catalysed by GDPmannose 4,6-dehydratase: gmd (QA639_29370), gmd (QA639_35440).
(5) GDP-4-dehydro-6-deoxy-D-mannose <=> GDP-4-amino-4,6-dideoxy-alpha-D-mannose. GDP-4-amino-4,6-dideoxy-alpha-D-mannose + 2-Oxoglutarate <=> GDP-4-dehydro-6-deoxy-D-mannose + L-Glutamate (R10460, EC 2.6.1.102). Catalysed by perosamine synthetase: QA639_29500, QA639_34745.

Reaction sequence 32
(1) IMP <=> N6-(1,2-Dicarboxyethyl)-AMP. GTP + IMP + L-Aspartate <=> GDP + Orthophosphate + N6-(1,2-Dicarboxyethyl)-AMP (R01135, EC 6.3.4.4). Catalysed by adenylosuccinate synthase: QA639_36090.
(2) N6-(1,2-Dicarboxyethyl)-AMP <=> AMP. N6-(1,2-Dicarboxyethyl)-AMP <=> Fumarate + AMP (R01083, EC 4.3.2.2). Catalysed by adenylosuccinate lyase: purB.
(3) AMP <=> ADP. ATP + AMP <=> 2 ADP (R00127, EC 2.7.4.3). Catalysed by adenylate kinase: QA639_26095.
(4) ADP <=> ATP. ATP + NDP <=> ADP + Nucleoside triphosphate (R00331, EC 2.7.4.6). Catalysed by nucleoside-diphosphate kinase: ndk.

Reaction sequence 33
(1) Glycine + Lipoylprotein <=> [Protein]-S8-aminomethyldihydrolipoyllysine + CO2 (R03425, EC 1.4.4.2). Catalysed by glycine cleavage system P protein (glycine dehydrogenase): gcvP (QA639_28035).
(2) [Protein]-S8-aminomethyldihydrolipoyllysine + Tetrahydrofolate <=> Dihydrolipoylprotein + 5,10-Methylenetetrahydrofolate + Ammonia (R04125, EC 2.1.2.10). Catalysed by glycine cleavage system T protein (aminomethyltransferase): gcvT (QA639_28025).
(3) Dihydrolipoylprotein <=> Lipoylprotein. Dihydrolipoylprotein + NAD+ <=> Lipoylprotein + NADH + H+ (R03815, EC 1.8.1.4). Catalysed by dihydrolipoyl dehydrogenase: lpdA.
(4) From the substrate of step 2: Glycine + Tetrahydrofolate <=> Ammonia + 5,10-Methylenetetrahydrofolate. Glycine + Tetrahydrofolate + NAD+ <=> 5,10-Methylenetetrahydrofolate + Ammonia + CO2 + NADH + H+ (R01221, EC 1.4.1.27). Catalysed by glycine cleavage system P protein (glycine dehydrogenase): gcvP; dihydrolipoyl dehydrogenase: lpdA; glycine cleavage system T protein (aminomethyltransferase): gcvT; glycine cleavage system H protein: gcvH (QA639_28030).

Reaction sequence 34
(1) Catechol <=> cis,cis-Muconate. Catechol + Oxygen <=> cis,cis-Muconate (R00817, EC 1.13.11.1). Catalysed by catechol 1,2-dioxygenase: QA639_18050.
(2) cis,cis-Muconate <=> (S)-5-Oxo-2,5-dihydrofuran-2-acetate (R06989, EC 5.5.1.1). Catalysed by muconate cycloisomerase: QA639_18045.
(3) (S)-5-Oxo-2,5-dihydrofuran-2-acetate <=> 2-Oxo-2,3-dihydrofuran-5-acetate (R06990, EC 5.3.3.4). Catalysed by muconolactone D-isomerase: catC (QA639_18070).
(4) 2-Oxo-2,3-dihydrofuran-5-acetate <=> 3-Oxoadipate. 2-Oxo-2,3-dihydrofuran-5-acetate + H2O <=> 3-Oxoadipate (R02991, EC 3.1.1.24). Catalysed by 3-oxoadipate enol-lactonase: QA639_20195, pcaD (QA639_27645).

Reaction sequence 35
(1) 3-Methyl-2-oxobutanoic acid + Acetyl-CoA <=> alpha-Isopropylmalate. alpha-Isopropylmalate + CoA <=> Acetyl-CoA + 3-Methyl-2-oxobutanoic acid + H2O (R01213, EC 2.3.3.13). Catalysed by 2-isopropylmalate synthase: cimA (QA639_18230), QA639_30695.
(2) alpha-Isopropylmalate => (2R,3S)-3-Isopropylmalate. alpha-Isopropylmalate <=> 2-Isopropylmaleate + H2O (R03968, EC 4.2.1.33). Catalysed by 3-isopropylmalate/(R)-2-methylmalate dehydratase large subunit: leuC (QA639_01925), leuC (QA639_10635), QA639_17810; 3-isopropylmalate/(R)-2-methylmalate dehydratase small subunit: leuD (QA639_01885), leuD (QA639_10640), QA639_17805. Then: (2R,3S)-3-Isopropylmalate <=> 2-Isopropylmaleate + H2O (R04001, EC 4.2.1.33). Catalysed by 3-isopropylmalate/(R)-2-methylmalate dehydratase large subunit: leuC, QA639_17810; 3-isopropylmalate/(R)-2-methylmalate dehydratase small subunit: leuD, QA639_17805.
(3) (2R,3S)-3-Isopropylmalate <=> 4-Methyl-2-oxopentanoate. (2R,3S)-3-Isopropylmalate + NAD+ <=> (2S)-2-Isopropyl-3-oxosuccinate + NADH + H+ (R04426, EC 1.1.1.85). Catalysed by 3-isopropylmalate dehydrogenase: leuB (QA639_01845), leuB (QA639_10645), QA639_14485. Then: 4-Methyl-2-oxopentanoate + CO2 <=> (2S)-2-Isopropyl-3-oxosuccinate (R01652). Non-enzymatic.

Reaction sequence 36 (genes listed for only part of it)
(1) Acetyl-CoA <=> Malonyl-CoA. ATP + Acetyl-CoA + HCO3- <=> ADP + Orthophosphate + Malonyl-CoA (R00742, EC 6.4.1.2). Catalysed by acetyl-CoA carboxylase, biotin carboxylase subunit: accC (QA639_20430); acetyl-CoA carboxylase carboxyl transferase subunit alpha: QA639_40770; acetyl-CoA carboxylase carboxyl transferase subunit beta: accD (QA639_00440); acetyl-CoA carboxylase biotin carboxyl carrier protein: accB (QA639_20435); acetyl-CoA/propionyl-CoA/long-chain acyl-CoA carboxylase, biotin carboxylase, biotin carboxyl carrier protein: QA639_33935.
(2) Malonyl-CoA <=> Malonyl-[acyl-carrier protein]. Malonyl-CoA + Acyl-carrier protein <=> CoA + Malonyl-[acyl-carrier protein] (R01626, EC 2.3.1.39). Catalysed by [acyl-carrier-protein] S-malonyltransferase: fabD (QA639_19620).
(3) From the substrate of step 1: Acetyl-CoA <=> Acetyl-[acyl-carrier protein]. Reaction R01624. No gene is listed for this step.
(4) Acetyl-[acyl-carrier protein] + Malonyl-[acyl-carrier protein] <=> Acetoacetyl-[acp]. Reaction R04355 (fabB, fabF, QA639_18440, QA639_18445), as in step 1 of reaction sequence 1.
  Alternative to steps 3-4: Acetyl-CoA + Malonyl-[acyl-carrier protein] <=> Acetoacetyl-[acp]. Acetyl-CoA + Malonyl-[acyl-carrier protein] <=> Acetoacetyl-[acp] + CoA + CO2 (R10707, EC 2.3.1.180). Catalysed by 3-oxoacyl-[acyl-carrier-protein] synthase III: QA639_24545.

Reaction sequence 37
(1) D-Glucose 1-phosphate <=> dTDP-glucose. dTTP + D-Glucose 1-phosphate <=> Diphosphate + dTDP-glucose (R02328, EC 2.7.7.24). Catalysed by glucose-1-phosphate thymidylyltransferase: rfbA (QA639_16250).
(2) dTDP-glucose <=> dTDP-4-oxo-6-deoxy-D-glucose. dTDP-glucose <=> dTDP-4-oxo-6-deoxy-D-glucose + H2O (R06513, EC 4.2.1.46). Catalysed by dTDP-glucose 4,6-dehydratase: rfbB (QA639_16245).
(3) dTDP-4-oxo-6-deoxy-D-glucose <=> dTDP-4-dehydro-beta-L-rhamnose (R06514, EC 5.1.3.13). Catalysed by dTDP-4-dehydrorhamnose 3,5-epimerase: rfbC (QA639_10040), rfbC (QA639_16255).
(4) dTDP-4-dehydro-beta-L-rhamnose <=> dTDP-L-rhamnose. dTDP-L-rhamnose + NADP+ <=> dTDP-4-dehydro-beta-L-rhamnose + NADPH + H+ (R02777, EC 1.1.1.133). Catalysed by dTDP-4-dehydrorhamnose reductase: rfbD (QA639_16260).

Reaction sequence 38
(1) Octanoyl-[acp] <=> [Lipoyl-carrier protein E2]-N6-octanoyl-L-lysine. Octanoyl-[acp] + Lipoyl-carrier protein E2 <=> [Lipoyl-carrier protein E2]-N6-octanoyl-L-lysine + Acyl-carrier protein (R12427, EC 2.3.1.181). Catalysed by lipoyl(octanoyl) transferase: lipB (QA639_25530).
(2) [Lipoyl-carrier protein E2]-N6-octanoyl-L-lysine <=> Enzyme N6-(dihydrolipoyl)lysine. [Lipoyl-carrier protein E2]-N6-octanoyl-L-lysine + [Fe-S] cluster scaffold protein carrying a [4Fe-4S]2+ cluster + 2 S-Adenosyl-L-methionine + 2 Reduced [2Fe-2S] ferredoxin + 8 H+ <=> Enzyme N6-(dihydrolipoyl)lysine + [Fe-S] cluster scaffold protein + 2 Hydrogen sulfide + 4 Fe2+ + 2 L-Methionine + 2 5'-Deoxyadenosine + 2 Oxidized [2Fe-2S] ferredoxin (R12423, EC 2.8.1.8). Catalysed by lipoyl synthase: lipA (QA639_23180).
(3) From the substrate of step 1: Octanoyl-[acp] <=> [Glycine cleavage system H]-N6-octanoyl-L-lysine. Octanoyl-[acp] + Glycine cleavage system H <=> [Glycine cleavage system H]-N6-octanoyl-L-lysine + Acyl-carrier protein (R12428, EC 2.3.1.181). Catalysed by lipoyl(octanoyl) transferase: lipB.
(4) [Glycine cleavage system H]-N6-octanoyl-L-lysine <=> Dihydrolipoylprotein. [Glycine cleavage system H]-N6-octanoyl-L-lysine + [Fe-S] cluster scaffold protein carrying a [4Fe-4S]2+ cluster + 2 S-Adenosyl-L-methionine + 2 Reduced [2Fe-2S] ferredoxin + 8 H+ <=> Dihydrolipoylprotein + [Fe-S] cluster scaffold protein + 2 Hydrogen sulfide + 4 Fe2+ + 2 L-Methionine + 2 5'-Deoxyadenosine + 2 Oxidized [2Fe-2S] ferredoxin (R12424, EC 2.8.1.8). Catalysed by lipoyl synthase: lipA.

Reaction sequence 39
(1) 3-Phospho-D-glycerate <=> 3-Phosphonooxypyruvate. 3-Phospho-D-glycerate + NAD+ <=> 3-Phosphonooxypyruvate + NADH + H+ (R01513, EC 1.1.1.95). Catalysed by D-3-phosphoglycerate dehydrogenase / 2-oxoglutarate reductase: QA639_10890, serA (QA639_11710), QA639_15060, QA639_16645, QA639_22690, QA639_31105, QA639_32555, QA639_36185, serA (QA639_36285).
(2) 3-Phosphonooxypyruvate <=> O-Phospho-L-serine. O-Phospho-L-serine + 2-Oxoglutarate <=> 3-Phosphonooxypyruvate + L-Glutamate (R04173, EC 2.6.1.52). Catalysed by phosphoserine aminotransferase: QA639_36290.
(3) O-Phospho-L-serine <=> L-Serine. O-Phospho-L-serine + H2O <=> L-Serine + Orthophosphate (R00582, EC 3.1.3.3). Catalysed by phosphoserine phosphatase: serB (QA639_30955).

Reaction sequence 40
(1) L-Glutamate <=> L-Glutamyl 5-phosphate. ATP + L-Glutamate <=> ADP + L-Glutamyl 5-phosphate (R00239, EC 2.7.2.11). Catalysed by glutamate 5-kinase: proB (QA639_02230).
(2) L-Glutamyl 5-phosphate <=> L-Glutamate 5-semialdehyde. L-Glutamate 5-semialdehyde + Orthophosphate + NADP+ <=> L-Glutamyl 5-phosphate + NADPH + H+ (R03313, EC 1.2.1.41). Catalysed by glutamate-5-semialdehyde dehydrogenase: QA639_02225.
(3) L-Glutamate 5-semialdehyde <=> (S)-1-Pyrroline-5-carboxylate. L-Glutamate 5-semialdehyde <=> (S)-1-Pyrroline-5-carboxylate + H2O (R03314). Non-enzymatic.
(4) (S)-1-Pyrroline-5-carboxylate <=> L-Proline. L-Proline + NADP+ <=> (S)-1-Pyrroline-5-carboxylate + NADPH + H+ (R01251, EC 1.5.1.2). Catalysed by pyrroline-5-carboxylate reductase: proC (QA639_07670).

Reaction sequence 41
(1) Propanoyl-CoA <=> (S)-Methylmalonyl-CoA. ATP + Propanoyl-CoA + HCO3- <=> ADP + Orthophosphate + (S)-Methylmalonyl-CoA (R01859, EC 6.4.1.3). Catalysed by propionyl-CoA carboxylase alpha subunit: QA639_25580, QA639_37605; propionyl-CoA carboxylase beta subunit: QA639_25925, QA639_37610; acetyl-CoA/propionyl-CoA/long-chain acyl-CoA carboxylase, biotin carboxylase, biotin carboxyl carrier protein: QA639_33935.
(2) (S)-Methylmalonyl-CoA <=> (R)-Methylmalonyl-CoA. (R)-Methylmalonyl-CoA <=> (S)-Methylmalonyl-CoA (R02765, EC 5.1.99.1). Catalysed by methylmalonyl-CoA/ethylmalonyl-CoA epimerase: mce (QA639_23985).
(3) (R)-Methylmalonyl-CoA <=> Succinyl-CoA (R00833, EC 5.4.99.2). Catalysed by methylmalonyl-CoA mutase: scpA (QA639_15825), QA639_15835.

Reaction sequence 42
(1) alpha-D-Glucose <=> alpha-D-Glucose 6-phosphate. Reaction R02189 (QA639_20205), as in step 1 of reaction sequence 11.
(2) alpha-D-Glucose 6-phosphate <=> D-Glucose 1-phosphate. D-Glucose 1-phosphate <=> alpha-D-Glucose 6-phosphate (R00959, EC 5.4.2.2). Catalysed by phosphoglucomutase: pgm (QA639_08565); phosphomannomutase / phosphoglucomutase: QA639_03490.
(3) D-Glucose 1-phosphate <=> UDP-glucose. UTP + D-Glucose 1-phosphate <=> Diphosphate + UDP-glucose (R00289, EC 2.7.7.9). Catalysed by UTP--glucose-1-phosphate uridylyltransferase: galU (QA639_38175).

Reaction sequence 43
(1) Nitrate <=> Nitrite. Nitrite + Acceptor + H2O <=> Nitrate + Reduced acceptor (R00798, EC 1.7.99.-). Catalysed by assimilatory nitrate reductase catalytic subunit: QA639_26400; nitrate reductase (cytochrome): napA (QA639_16530); nitrate reductase (cytochrome), electron transfer subunit: QA639_16535.
(2) Nitrite <=> Ammonia. Ammonia + 3 NAD+ + 2 H2O <=> Nitrite + 3 NADH + 3 H+ (R00787, EC 1.7.1.4). Catalysed by nitrite reductase [NAD(P)H] small subunit: nirD (QA639_26405); nitrite reductase [NAD(P)H] large subunit: nirB (QA639_26410). Alternatively: Ammonia + 3 NADP+ + 2 H2O <=> Nitrite + 3 NADPH + 3 H+ (R00789, EC 1.7.1.4). Catalysed by nitrite reductase [NAD(P)H] small subunit: nirD; nitrite reductase [NAD(P)H] large subunit: nirB.

Reaction sequence 44
(1) Pyruvate + Thiamin diphosphate => 2-(alpha-Hydroxyethyl)thiamine diphosphate. Pyruvate + Thiamin diphosphate <=> 2-(alpha-Hydroxyethyl)thiamine diphosphate + CO2 (R00014, EC 1.2.4.1, 2.2.1.6). Catalysed by pyruvate dehydrogenase E1 component subunit alpha: pdhA (QA639_23530); pyruvate dehydrogenase E1 component subunit beta: QA639_23525; pyruvate dehydrogenase E1 component: QA639_14625; acetolactate synthase I/II/III large subunit: QA639_08560, QA639_08890, QA639_15315, QA639_18370, QA639_30945; acetolactate synthase I/III small subunit: ilvN.
(2) 2-(alpha-Hydroxyethyl)thiamine diphosphate + Enzyme N6-(lipoyl)lysine <=> [Dihydrolipoyllysine-residue acetyltransferase] S-acetyldihydrolipoyllysine + Thiamin diphosphate (R03270, EC 1.2.4.1). Catalysed by pyruvate dehydrogenase E1 component subunit alpha: pdhA; pyruvate dehydrogenase E1 component subunit beta: QA639_23525; pyruvate dehydrogenase E1 component: QA639_14625.
(3) [Dihydrolipoyllysine-residue acetyltransferase] S-acetyldihydrolipoyllysine => Acetyl-CoA + Enzyme N6-(dihydrolipoyl)lysine. Acetyl-CoA + Enzyme N6-(dihydrolipoyl)lysine <=> CoA + [Dihydrolipoyllysine-residue acetyltransferase] S-acetyldihydrolipoyllysine (R02569, EC 2.3.1.12). Catalysed by pyruvate dehydrogenase E2 component (dihydrolipoyllysine-residue acetyltransferase): QA639_23515.

This pathway is Metabolic pathways - Bradyrhizobium pachyrhizi.
KEGG pathway bpah01100
